A KEGG organism pathway
Organism: Helicobacter pylori BM012S (Prokaryotes > Bacteria > Campylobacterota > Helicobacter)
Derived from the reference map by orthology, which does not show that the pathway is active here.

Reaction sequence 1
1) L-Glutamate => L-Glutamyl-tRNA(Glu). tRNA(Glu) + L-Glutamate + ATP <=> L-Glutamyl-tRNA(Glu) + Diphosphate + AMP (R05578, EC 6.1.1.17). Catalysed by glutamyl-tRNA synthetase: U064_0951, U064_1200.
2) L-Glutamyl-tRNA(Glu) => (S)-4-Amino-5-oxopentanoate. L-Glutamyl-tRNA(Glu) + NADPH + H+ <=> (S)-4-Amino-5-oxopentanoate + tRNA(Glu) + NADP+ (R04109, EC 1.2.1.70). Catalysed by glutamyl-tRNA reductase: U064_0582.
3) (S)-4-Amino-5-oxopentanoate => 5-Aminolevulinate. 5-Aminolevulinate <=> (S)-4-Amino-5-oxopentanoate (R02272, EC 5.4.3.8). Catalysed by glutamate-1-semialdehyde 2,1-aminomutase: U064_0647.
4) 5-Aminolevulinate => Porphobilinogen. 2 5-Aminolevulinate <=> Porphobilinogen + 2 H2O (R00036, EC 4.2.1.24). Catalysed by porphobilinogen synthase: U064_0503.
5) Porphobilinogen => Hydroxymethylbilane. 4 Porphobilinogen + H2O <=> Hydroxymethylbilane + 4 Ammonia (R00084, EC 2.5.1.61). Catalysed by hydroxymethylbilane synthase: U064_0580.
6) Hydroxymethylbilane => Uroporphyrinogen III. Hydroxymethylbilane <=> Uroporphyrinogen III + H2O (R03165, EC 4.2.1.75). Catalysed by uroporphyrinogen-III synthase: U064_0123.
7) Uroporphyrinogen III => Coproporphyrinogen III. Uroporphyrinogen III <=> Coproporphyrinogen III + 4 CO2 (R03197, EC 4.1.1.37). Catalysed by uroporphyrinogen decarboxylase: U064_0914.
8) Coproporphyrinogen III => Protoporphyrinogen IX. Coproporphyrinogen III + 2 S-Adenosyl-L-methionine <=> Protoporphyrinogen IX + 2 CO2 + 2 L-Methionine + 2 5'-Deoxyadenosine (R06895, EC 1.3.98.3). Catalysed by oxygen-independent coproporphyrinogen III oxidase: U064_0973.
9) Protoporphyrinogen IX => Protoporphyrin. Protoporphyrinogen IX + 3 Acceptor <=> Protoporphyrin + 3 Reduced acceptor (R12605, EC 1.3.99.-). Catalysed by protoporphyrinogen IX oxidase: U064_1510.
10) Protoporphyrin => Heme. Protoporphyrin + Fe2+ <=> Heme + 2 H+ (R00310, EC 4.98.1.1). Catalysed by protoporphyrin/coproporphyrin ferrochelatase: U064_1395.

Reaction sequence 2
1) UMP <=> UDP. ATP + UMP <=> ADP + UDP (R00158, EC 2.7.4.22). Catalysed by uridylate kinase: U064_1086.
2) UDP <=> UTP. ATP + UDP <=> ADP + UTP (R00156, EC 2.7.4.6). Catalysed by nucleoside-diphosphate kinase: U064_0539.
3) UTP => CTP. ATP + UTP + Ammonia <=> ADP + Orthophosphate + CTP (R00571, EC 6.3.4.2). Catalysed by CTP synthase: U064_1310. Alternatively: ATP + UTP + L-Glutamine + H2O <=> ADP + Orthophosphate + CTP + L-Glutamate (R00573, EC 6.3.4.2). Catalysed by CTP synthase: U064_1310.
4) CTP <=> CDP. ATP + CDP <=> ADP + CTP (R00570, EC 2.7.4.6). Catalysed by nucleoside-diphosphate kinase: U064_0539.

Reaction sequence 3
1) Pantothenate => D-4'-Phosphopantothenate. ATP + Pantothenate <=> ADP + D-4'-Phosphopantothenate (R03018, EC 2.7.1.33). Catalysed by type III pantothenate kinase: U064_1169.
2) D-4'-Phosphopantothenate => (R)-4'-Phosphopantothenoyl-L-cysteine. CTP + D-4'-Phosphopantothenate + L-Cysteine <=> CMP + Diphosphate + (R)-4'-Phosphopantothenoyl-L-cysteine (R04231, EC 6.3.2.5). Catalysed by phosphopantothenoylcysteine decarboxylase / phosphopantothenate---cysteine ligase: U064_1149.
3) (R)-4'-Phosphopantothenoyl-L-cysteine => Pantetheine 4'-phosphate. (R)-4'-Phosphopantothenoyl-L-cysteine <=> Pantetheine 4'-phosphate + CO2 (R03269, EC 4.1.1.36). Catalysed by phosphopantothenoylcysteine decarboxylase / phosphopantothenate---cysteine ligase: U064_1149.
4) Pantetheine 4'-phosphate => Dephospho-CoA. ATP + Pantetheine 4'-phosphate <=> Diphosphate + Dephospho-CoA (R03035, EC 2.7.7.3). Catalysed by pantetheine-phosphate adenylyltransferase: U064_1501.
5) Dephospho-CoA => CoA. ATP + Dephospho-CoA <=> ADP + CoA (R00130, EC 2.7.1.24). Catalysed by dephospho-CoA kinase: U064_1139.

Reaction sequence 4
1) Pimeloyl-[acyl-carrier protein] => 8-Amino-7-oxononanoate. Pimeloyl-[acyl-carrier protein] + L-Alanine <=> 8-Amino-7-oxononanoate + Acyl-carrier protein + CO2 (R10124, EC 2.3.1.47). Catalysed by 8-amino-7-oxononanoate synthase: U064_0908.
2) New starting compound: Pimeloyl-CoA => 8-Amino-7-oxononanoate. Pimeloyl-CoA + L-Alanine <=> 8-Amino-7-oxononanoate + CoA + CO2 (R03210, EC 2.3.1.47). Catalysed by 8-amino-7-oxononanoate synthase: U064_0908.
3) 8-Amino-7-oxononanoate => 7,8-Diaminononanoate. S-Adenosyl-L-methionine + 8-Amino-7-oxononanoate <=> S-Adenosyl-4-methylthio-2-oxobutanoate + 7,8-Diaminononanoate (R03231, EC 2.6.1.62). Catalysed by adenosylmethionine---8-amino-7-oxononanoate aminotransferase: U064_0699.
4) 7,8-Diaminononanoate => Dethiobiotin. ATP + 7,8-Diaminononanoate + CO2 <=> ADP + Orthophosphate + Dethiobiotin (R03182, EC 6.3.3.3). Catalysed by dethiobiotin synthetase: U064_0030.
5) Dethiobiotin => Biotin. Dethiobiotin + Sulfur donor + 2 S-Adenosyl-L-methionine + 2 e- + 2 H+ <=> Biotin + 2 L-Methionine + 2 5'-Deoxyadenosine (R01078, EC 2.8.1.6). Catalysed by biotin synthase: U064_0089.

Reaction sequence 5
1) GTP => (8S)-3',8-Cyclo-7,8-dihydroguanosine 5'-triphosphate. GTP + S-Adenosyl-L-methionine + Reduced acceptor <=> (8S)-3',8-Cyclo-7,8-dihydroguanosine 5'-triphosphate + 5'-Deoxyadenosine + L-Methionine + Acceptor (R09394, EC 4.1.99.22). Catalysed by GTP 3',8-cyclase: U064_1077.
2) (8S)-3',8-Cyclo-7,8-dihydroguanosine 5'-triphosphate => Precursor Z. (8S)-3',8-Cyclo-7,8-dihydroguanosine 5'-triphosphate + H2O <=> Precursor Z + Diphosphate (R11372, EC 4.6.1.17). Catalysed by cyclic pyranopterin monophosphate synthase: U064_1106.
3) Precursor Z => Molybdopterin. Precursor Z + 2 Thiocarboxy-[sulfur-carrier protein] <=> Molybdopterin + 2 Sulfur-carrier protein (R09395, EC 2.8.1.12). Catalysed by molybdopterin synthase catalytic subunit: U064_1108.
4) Molybdopterin => Adenylated molybdopterin. ATP + Molybdopterin <=> Diphosphate + Adenylated molybdopterin (R09726, EC 2.7.7.75). Catalysed by molybdopterin adenylyltransferase: U064_1107.
5) Adenylated molybdopterin => Molybdoenzyme molybdenum cofactor. Adenylated molybdopterin + Molybdate <=> Molybdoenzyme molybdenum cofactor + AMP + H2O (R09735, EC 2.10.1.1). Catalysed by molybdopterin molybdotransferase: U064_0511.

Reaction sequence 6
1) Chorismate => 3-[(1-Carboxyvinyl)oxy]benzoate. Chorismate <=> 3-[(1-Carboxyvinyl)oxy]benzoate + H2O (R10666, EC 4.2.1.151). Catalysed by chorismate dehydratase: U064_1087.
2) 3-[(1-Carboxyvinyl)oxy]benzoate => 6-Amino-6-deoxyfutalosine. S-Adenosyl-L-methionine + 3-[(1-Carboxyvinyl)oxy]benzoate + H2O <=> 6-Amino-6-deoxyfutalosine + L-Methionine + HCO3- (R10667, EC 2.5.1.120). Catalysed by aminodeoxyfutalosine synthase: U064_0962.
3) 6-Amino-6-deoxyfutalosine => Dehypoxanthine futalosine. 6-Amino-6-deoxyfutalosine + H2O <=> Dehypoxanthine futalosine + Adenine (R10668, EC 3.2.2.30). Catalysed by adenosylhomocysteine/aminodeoxyfutalosine nucleosidase: U064_0433.
4) Dehypoxanthine futalosine => Cyclic dehypoxanthine futalosine. Dehypoxanthine futalosine + S-Adenosyl-L-methionine <=> Cyclic dehypoxanthine futalosine + 5'-Deoxyadenosine + L-Methionine (R08588, EC 1.21.98.1). Catalysed by cyclic dehypoxanthinyl futalosine synthase: U064_0964.
5) Cyclic dehypoxanthine futalosine => 1,4-Dihydroxy-6-naphthoate. Cyclic dehypoxanthine futalosine <=> 1,4-Dihydroxy-6-naphthoate + Glycerone (R08589, EC 4.1.99.29). Catalysed by 5,8-dihydroxy-2-naphthoate synthase: U064_0492.

Reaction sequence 7
1) IMP => N6-(1,2-Dicarboxyethyl)-AMP. GTP + IMP + L-Aspartate <=> GDP + Orthophosphate + N6-(1,2-Dicarboxyethyl)-AMP (R01135, EC 6.3.4.4). Catalysed by adenylosuccinate synthase: U064_0598.
2) N6-(1,2-Dicarboxyethyl)-AMP => AMP. N6-(1,2-Dicarboxyethyl)-AMP <=> Fumarate + AMP (R01083, EC 4.3.2.2). Catalysed by adenylosuccinate lyase: U064_1433.
3) AMP => ADP. ATP + AMP <=> 2 ADP (R00127, EC 2.7.4.3). Catalysed by adenylate kinase: U064_0926.
4) ADP => ATP. ATP + NDP <=> ADP + Nucleoside triphosphate (R00331, EC 2.7.4.6). Catalysed by nucleoside-diphosphate kinase: U064_0539.

Reaction sequence 8 (genes listed for only part of it)
1) Malonyl-[acyl-carrier protein] => Malonyl-[acp] methyl ester. S-Adenosyl-L-methionine + Malonyl-[acyl-carrier protein] <=> S-Adenosyl-L-homocysteine + Malonyl-[acp] methyl ester (R09543, EC 2.1.1.197). Catalysed by malonyl-CoA O-methyltransferase: U064_0353.
2) Malonyl-[acp] methyl ester => 3-Ketoglutaryl-[acp] methyl ester. Malonyl-[acp] methyl ester + Malonyl-[acyl-carrier protein] <=> 3-Ketoglutaryl-[acp] methyl ester + CO2 + Acyl-carrier protein (R10115, EC 2.3.1.179). Catalysed by 3-oxoacyl-[acyl-carrier-protein] synthase II: U064_0869.
3) 3-Ketoglutaryl-[acp] methyl ester => 3-Hydroxyglutaryl-[acp] methyl ester. 3-Ketoglutaryl-[acp] methyl ester + NADPH + H+ <=> 3-Hydroxyglutaryl-[acp] methyl ester + NADP+ (R10116, EC 1.1.1.100). Catalysed by 3-oxoacyl-[acyl-carrier protein] reductase: U064_0871.
4) 3-Hydroxyglutaryl-[acp] methyl ester => Enoylglutaryl-[acp] methyl ester. 3-Hydroxyglutaryl-[acp] methyl ester <=> Enoylglutaryl-[acp] methyl ester + H2O (R10117, EC 4.2.1.59). Catalysed by 3-hydroxyacyl-[acyl-carrier-protein] dehydratase: U064_0081.
5) Enoylglutaryl-[acp] methyl ester => Glutaryl-[acp] methyl ester. Enoylglutaryl-[acp] methyl ester + NADPH + H+ <=> Glutaryl-[acp] methyl ester + NADP+ (R10118, EC 1.3.1.10). Catalysed by enoyl-[acyl-carrier protein] reductase I: U064_0536.
6) Glutaryl-[acp] methyl ester => 3-Ketopimeloyl-[acp] methyl ester. Glutaryl-[acp] methyl ester + Malonyl-[acyl-carrier protein] <=> 3-Ketopimeloyl-[acp] methyl ester + CO2 + Acyl-carrier protein (R10119, EC 2.3.1.179). Catalysed by 3-oxoacyl-[acyl-carrier-protein] synthase II: U064_0869.
7) 3-Ketopimeloyl-[acp] methyl ester => 3-Hydroxypimeloyl-[acp] methyl ester. 3-Ketopimeloyl-[acp] methyl ester + NADPH + H+ <=> 3-Hydroxypimeloyl-[acp] methyl ester + NADP+ (R10120, EC 1.1.1.100). Catalysed by 3-oxoacyl-[acyl-carrier protein] reductase: U064_0871.
8) 3-Hydroxypimeloyl-[acp] methyl ester => Enoylpimeloyl-[acp] methyl ester. 3-Hydroxypimeloyl-[acp] methyl ester <=> Enoylpimeloyl-[acp] methyl ester + H2O (R10121, EC 4.2.1.59). Catalysed by 3-hydroxyacyl-[acyl-carrier-protein] dehydratase: U064_0081.
9) Enoylpimeloyl-[acp] methyl ester => Pimeloyl-[acyl-carrier protein] methyl ester. Enoylpimeloyl-[acp] methyl ester + NADPH + H+ <=> Pimeloyl-[acyl-carrier protein] methyl ester + NADP+ (R10122, EC 1.3.1.10). Catalysed by enoyl-[acyl-carrier protein] reductase I: U064_0536.
10) Pimeloyl-[acyl-carrier protein] methyl ester => Pimeloyl-[acyl-carrier protein]. Reaction R09725. No gene is listed for this step.

Reaction sequence 9 (genes listed for only part of it)
1) GTP => 2,5-Diamino-6-(5-phospho-D-ribosylamino)pyrimidin-4(3H)-one. GTP + 4 H2O <=> Formate + 2,5-Diamino-6-(5-phospho-D-ribosylamino)pyrimidin-4(3H)-one + 2 Orthophosphate (R00425, EC 3.5.4.25). Catalysed by GTP cyclohydrolase II: U064_1110; 3,4-dihydroxy 2-butanone 4-phosphate synthase / GTP cyclohydrolase II: U064_1112.
2) 2,5-Diamino-6-(5-phospho-D-ribosylamino)pyrimidin-4(3H)-one => 5-Amino-6-(5'-phosphoribosylamino)uracil. 2,5-Diamino-6-(5-phospho-D-ribosylamino)pyrimidin-4(3H)-one + H2O <=> 5-Amino-6-(5'-phosphoribosylamino)uracil + Ammonia (R03459, EC 3.5.4.26). Catalysed by diaminohydroxyphosphoribosylaminopyrimidine deaminase / 5-amino-6-(5-phosphoribosylamino)uracil reductase: U064_1530.
3) 5-Amino-6-(5'-phosphoribosylamino)uracil => 5-Amino-6-(5'-phospho-D-ribitylamino)uracil. 5-Amino-6-(5'-phospho-D-ribitylamino)uracil + NADP+ <=> 5-Amino-6-(5'-phosphoribosylamino)uracil + NADPH + H+ (R03458, EC 1.1.1.193). Catalysed by diaminohydroxyphosphoribosylaminopyrimidine deaminase / 5-amino-6-(5-phosphoribosylamino)uracil reductase: U064_1530.
4) 5-Amino-6-(5'-phospho-D-ribitylamino)uracil => 5-Amino-6-(1-D-ribitylamino)uracil. Reaction R07280. No gene is listed for this step.
5) New starting compound: D-Ribulose 5-phosphate => L-3,4-Dihydroxybutan-2-one 4-phosphate. D-Ribulose 5-phosphate <=> L-3,4-Dihydroxybutan-2-one 4-phosphate + Formate (R07281, EC 4.1.99.12). Catalysed by 3,4-dihydroxy 2-butanone 4-phosphate synthase / GTP cyclohydrolase II: U064_1112.
6) 5-Amino-6-(1-D-ribitylamino)uracil + L-3,4-Dihydroxybutan-2-one 4-phosphate => 6,7-Dimethyl-8-(D-ribityl)lumazine. 5-Amino-6-(1-D-ribitylamino)uracil + L-3,4-Dihydroxybutan-2-one 4-phosphate <=> 6,7-Dimethyl-8-(D-ribityl)lumazine + 2 H2O + Orthophosphate (R04457, EC 2.5.1.78). Catalysed by 6,7-dimethyl-8-ribityllumazine synthase: U064_0002.
7) 6,7-Dimethyl-8-(D-ribityl)lumazine => Riboflavin. 2 6,7-Dimethyl-8-(D-ribityl)lumazine <=> Riboflavin + 5-Amino-6-(1-D-ribitylamino)uracil (R00066, EC 2.5.1.9). Catalysed by riboflavin synthase: U064_1617.
8) Riboflavin => FMN. ATP + Riboflavin <=> ADP + FMN (R00549, EC 2.7.1.26). Catalysed by riboflavin kinase / FMN adenylyltransferase: U064_1296.
9) FMN => FAD. ATP + FMN <=> Diphosphate + FAD (R00161, EC 2.7.7.2). Catalysed by riboflavin kinase / FMN adenylyltransferase: U064_1296.

Reaction sequence 10
1) L-Glutamine => Carbamoyl phosphate. 2 ATP + L-Glutamine + HCO3- + H2O <=> 2 ADP + Orthophosphate + L-Glutamate + Carbamoyl phosphate (R00575, EC 6.3.5.5). Catalysed by carbamoyl-phosphate synthase large subunit: U064_0759; carbamoyl-phosphate synthase small subunit: U064_0110.
2) Carbamoyl phosphate => N-Carbamoyl-L-aspartate. Carbamoyl phosphate + L-Aspartate <=> Orthophosphate + N-Carbamoyl-L-aspartate (R01397, EC 2.1.3.2). Catalysed by aspartate carbamoyltransferase catalytic subunit: U064_1293.
3) N-Carbamoyl-L-aspartate => (S)-Dihydroorotate. (S)-Dihydroorotate + H2O <=> N-Carbamoyl-L-aspartate (R01993, EC 3.5.2.3). Catalysed by dihydroorotase: U064_0607, U064_0890.
4) (S)-Dihydroorotate => Orotate. (S)-Dihydroorotate + Quinone <=> Orotate + Hydroquinone (R01868, EC 1.3.5.2). Catalysed by dihydroorotate dehydrogenase: U064_1220.
5) Orotate + 5-Phospho-alpha-D-ribose 1-diphosphate => Orotidine 5'-phosphate. Orotidine 5'-phosphate + Diphosphate <=> Orotate + 5-Phospho-alpha-D-ribose 1-diphosphate (R01870, EC 2.4.2.10). Catalysed by orotate phosphoribosyltransferase: U064_0350.
6) Orotidine 5'-phosphate => UMP. Orotidine 5'-phosphate <=> UMP + CO2 (R00965, EC 4.1.1.23). Catalysed by orotidine-5'-phosphate decarboxylase: U064_0005.

Reaction sequence 11 (genes listed for only part of it)
1) L-Aspartate => Iminoaspartate. Reaction R00481 or R07410 or R07407. No gene is listed for this step.
2) Iminoaspartate => Quinolinate. Quinolinate + 2 H2O + Orthophosphate <=> Iminoaspartate + Glycerone phosphate (R04292, EC 2.5.1.72). Catalysed by quinolinate synthase: U064_0064.
3) Quinolinate => Nicotinate D-ribonucleotide. Nicotinate D-ribonucleotide + Diphosphate + CO2 <=> Quinolinate + 5-Phospho-alpha-D-ribose 1-diphosphate (R03348, EC 2.4.2.19). Catalysed by nicotinate-nucleotide pyrophosphorylase (carboxylating): U064_0063.
4) Nicotinate D-ribonucleotide => Deamino-NAD+. ATP + Nicotinate D-ribonucleotide <=> Diphosphate + Deamino-NAD+ (R03005, EC 2.7.7.18). Catalysed by nicotinate-nucleotide adenylyltransferase: U064_0273.
5) Deamino-NAD+ => NAD+. ATP + Deamino-NAD+ + Ammonia <=> AMP + Diphosphate + NAD+ (R00189, EC 6.3.1.5). Catalysed by NAD+ synthase: U064_0673.

Reaction sequence 12 (genes listed for only part of it)
1) L-Valine <=> 3-Methyl-2-oxobutanoic acid. L-Valine + 2-Oxoglutarate <=> 3-Methyl-2-oxobutanoic acid + L-Glutamate (R01214, EC 2.6.1.42). Catalysed by branched-chain amino acid aminotransferase: U064_1494.
2) 3-Methyl-2-oxobutanoic acid => 2-Dehydropantoate. 5,10-Methylenetetrahydrofolate + 3-Methyl-2-oxobutanoic acid + H2O <=> Tetrahydrofolate + 2-Dehydropantoate (R01226, EC 2.1.2.11). Catalysed by 3-methyl-2-oxobutanoate hydroxymethyltransferase: U064_1267.
3) 2-Dehydropantoate => (R)-Pantoate. Reaction R02472. No gene is listed for this step.
4) New starting compound: L-Aspartate => beta-Alanine. L-Aspartate <=> beta-Alanine + CO2 (R00489, EC 4.1.1.11). Catalysed by aspartate 1-decarboxylase: U064_0035.
5) (R)-Pantoate + beta-Alanine => Pantothenate. ATP + (R)-Pantoate + beta-Alanine <=> AMP + Diphosphate + Pantothenate (R02473, EC 6.3.2.1). Catalysed by pantoate--beta-alanine ligase: U064_0006.

Reaction sequence 13 (genes listed for only part of it)
1) Tetrahydrofolate => 5,10-Methylenetetrahydrofolate. 5,10-Methylenetetrahydrofolate + Glycine + H2O <=> Tetrahydrofolate + L-Serine (R00945, EC 2.1.2.1). Catalysed by glycine hydroxymethyltransferase: U064_0526.
2) 5,10-Methylenetetrahydrofolate <=> 5,10-Methenyltetrahydrofolate. 5,10-Methylenetetrahydrofolate + NADP+ <=> 5,10-Methenyltetrahydrofolate + NADPH (R01220, EC 1.5.1.5). Catalysed by methylenetetrahydrofolate dehydrogenase (NADP+) / methenyltetrahydrofolate cyclohydrolase: U064_0886.
3) 5,10-Methenyltetrahydrofolate <=> 10-Formyltetrahydrofolate. 5,10-Methenyltetrahydrofolate + H2O <=> 10-Formyltetrahydrofolate + H+ (R01655, EC 3.5.4.9). Catalysed by methylenetetrahydrofolate dehydrogenase (NADP+) / methenyltetrahydrofolate cyclohydrolase: U064_0886.
4) 10-Formyltetrahydrofolate => Tetrahydrofolate. Reaction R00943. No gene is listed for this step.

Further reactions
4-Amino-2-methyl-5-(phosphooxymethyl)pyrimidine => 4-Amino-5-hydroxymethyl-2-methylpyrimidine diphosphate. ATP + 4-Amino-2-methyl-5-(phosphooxymethyl)pyrimidine <=> ADP + 4-Amino-5-hydroxymethyl-2-methylpyrimidine diphosphate (R04509, EC 2.7.4.7). Catalysed by hydroxymethylpyrimidine/phosphomethylpyrimidine kinase: U064_1152.
4-Amino-5-hydroxymethyl-2-methylpyrimidine diphosphate + 2-(2-Carboxy-4-methylthiazol-5-yl)ethyl phosphate => Thiamin monophosphate. 4-Amino-5-hydroxymethyl-2-methylpyrimidine diphosphate + 2-(2-Carboxy-4-methylthiazol-5-yl)ethyl phosphate <=> Thiamin monophosphate + Diphosphate + CO2 (R10712, EC 2.5.1.3). Catalysed by thiamine-phosphate pyrophosphorylase: U064_1151.
Demethylmenaquinol => Menaquinol. Demethylmenaquinol + S-Adenosyl-L-methionine <=> Menaquinol + S-Adenosyl-L-homocysteine (R09736, EC 2.1.1.163). Catalysed by demethylmenaquinone methyltransferase / 2-methoxy-6-polyprenyl-1,4-benzoquinol methylase: U064_1509.
4-Hydroxybenzoate + all-trans-Polyprenyl diphosphate => 4-Hydroxy-3-polyprenylbenzoate. all-trans-Polyprenyl diphosphate + 4-Hydroxybenzoate <=> 4-Hydroxy-3-polyprenylbenzoate + Diphosphate (R05000, EC 2.5.1.39). Catalysed by 4-hydroxybenzoate polyprenyltransferase: U064_0068.
4-Hydroxy-3-polyprenylbenzoate => 2-Polyprenylphenol. 2-Polyprenylphenol + CO2 <=> 4-Hydroxy-3-polyprenylbenzoate (R04985, EC 4.1.1.98). Catalysed by 4-hydroxy-3-polyprenylbenzoate decarboxylase: U064_1375; flavin prenyltransferase: U064_1502.
2-Methoxy-6-all-trans-polyprenyl-1,4-benzoquinol => 5-Methoxy-2-methyl-3-(all-trans-polyprenyl)benzene-1,4-diol. S-Adenosyl-L-methionine + 2-Methoxy-6-all-trans-polyprenyl-1,4-benzoquinol <=> S-Adenosyl-L-homocysteine + 5-Methoxy-2-methyl-3-(all-trans-polyprenyl)benzene-1,4-diol (R09737, EC 2.1.1.201). Catalysed by demethylmenaquinone methyltransferase / 2-methoxy-6-polyprenyl-1,4-benzoquinol methylase: U064_1509.
Coproporphyrin III => Fe-coproporphyrin III. Fe-coproporphyrin III + 2 H+ <=> Coproporphyrin III + Fe2+ (R11329, EC 4.99.1.9). Catalysed by protoporphyrin/coproporphyrin ferrochelatase: U064_1395.
7,8-Dihydroneopterin => 6-(Hydroxymethyl)-7,8-dihydropterin. 7,8-Dihydroneopterin <=> Glycolaldehyde + 6-(Hydroxymethyl)-7,8-dihydropterin (R03504, EC 4.1.2.25). Catalysed by 7,8-dihydroneopterin aldolase/epimerase/oxygenase: U064_1535.
6-(Hydroxymethyl)-7,8-dihydropterin => Dihydropteroate. 6-(Hydroxymethyl)-7,8-dihydropterin + 4-Aminobenzoate <=> Dihydropteroate + H2O (R03066, EC 2.5.1.15). Catalysed by dihydropteroate synthase: U064_0115.
6-Hydroxymethyl-7,8-dihydropterin diphosphate => Dihydropteroate. 6-Hydroxymethyl-7,8-dihydropterin diphosphate + 4-Aminobenzoate <=> Diphosphate + Dihydropteroate (R03067, EC 2.5.1.15). Catalysed by dihydropteroate synthase: U064_0115.
Dihydropteroate => Dihydrofolate. ATP + Dihydropteroate + L-Glutamate <=> ADP + Orthophosphate + Dihydrofolate (R02237, EC 6.3.2.12, 6.3.2.17). Catalysed by dihydrofolate synthase / folylpolyglutamate synthase: U064_1589.
D-Glucose 1-phosphate => UDP-glucose. UTP + D-Glucose 1-phosphate <=> Diphosphate + UDP-glucose (R00289, EC 2.7.7.9). Catalysed by UTP--glucose-1-phosphate uridylyltransferase: U064_0954.
O-Phospho-4-hydroxy-L-threonine => 2-Amino-3-oxo-4-phosphonooxybutyrate. O-Phospho-4-hydroxy-L-threonine + NAD+ <=> 2-Amino-3-oxo-4-phosphonooxybutyrate + NADH + H+ (R05681, EC 1.1.1.262). Catalysed by 4-hydroxythreonine-4-phosphate dehydrogenase: U064_1626.
2-Amino-3-oxo-4-phosphonooxybutyrate => 3-Amino-2-oxopropyl phosphate. 2-Amino-3-oxo-4-phosphonooxybutyrate <=> 3-Amino-2-oxopropyl phosphate + CO2 (R07406, EC 1.1.1.262). Catalysed by 4-hydroxythreonine-4-phosphate dehydrogenase: U064_1626.
3-Amino-2-oxopropyl phosphate => Pyridoxine phosphate. 3-Amino-2-oxopropyl phosphate + 1-Deoxy-D-xylulose 5-phosphate <=> Pyridoxine phosphate + Orthophosphate + 2 H2O (R05838, EC 2.6.99.2). Catalysed by pyridoxine 5-phosphate synthase: U064_1625.
Thiamine => Thiamin diphosphate. ATP + Thiamine <=> AMP + Thiamin diphosphate (R00619, EC 2.7.6.2). Catalysed by thiamine pyrophosphokinase: U064_0318.
6-Amino-6-deoxyfutalosine => Futalosine. 6-Amino-6-deoxyfutalosine + H2O <=> Futalosine + Ammonia (R10695, EC 3.5.4.40). Catalysed by aminodeoxyfutalosine deaminase: U064_0608.
8-Amino-7-(carboxyamino)nonanoate => Dethiobiotin. 8-Amino-7-(carboxyamino)nonanoate + ATP <=> Dethiobiotin + ADP + Orthophosphate (R12934, EC 6.3.3.3). Catalysed by dethiobiotin synthetase: U064_0030.
Chorismate => 4-Amino-4-deoxychorismate. Chorismate + L-Glutamine <=> 4-Amino-4-deoxychorismate + L-Glutamate (R01716, EC 2.6.1.85). Catalysed by para-aminobenzoate synthetase / 4-amino-4-deoxychorismate lyase: U064_0634.
4-Amino-4-deoxychorismate => 4-Aminobenzoate. 4-Amino-4-deoxychorismate <=> 4-Aminobenzoate + Pyruvate (R05553, EC 4.1.3.38). Catalysed by para-aminobenzoate synthetase / 4-amino-4-deoxychorismate lyase: U064_0634.
GTP => 7,8-Dihydroneopterin 3'-triphosphate. GTP + H2O <=> 7,8-Dihydroneopterin 3'-triphosphate + Formate (R00424, EC 3.5.4.16). Catalysed by GTP cyclohydrolase IA: U064_0750; GTP cyclohydrolase I: U064_0715.
7,8-Dihydroneopterin 3'-triphosphate => 6-Pyruvoyltetrahydropterin. 7,8-Dihydroneopterin 3'-triphosphate <=> 6-Pyruvoyltetrahydropterin + Triphosphate (R04286, EC 4.2.3.12). Catalysed by 6-pyruvoyltetrahydropterin/6-carboxytetrahydropterin synthase: U064_0746.
4-Methyl-5-(2-phosphooxyethyl)thiazole + 4-Amino-5-hydroxymethyl-2-methylpyrimidine diphosphate => Thiamin monophosphate. 4-Amino-5-hydroxymethyl-2-methylpyrimidine diphosphate + 4-Methyl-5-(2-phosphooxyethyl)thiazole <=> Diphosphate + Thiamin monophosphate (R03223, EC 2.5.1.3). Catalysed by thiamine-phosphate pyrophosphorylase: U064_1151.
NAD+ => NADP+. ATP + NAD+ <=> ADP + NADP+ (R00104, EC 2.7.1.23). Catalysed by NAD+ kinase: U064_1566.
Tetrahydrofolate <=> THF-L-glutamate. ATP + Tetrahydrofolate + L-Glutamate <=> ADP + Orthophosphate + THF-L-glutamate (R00942, EC 6.3.2.17). Catalysed by dihydrofolate synthase / folylpolyglutamate synthase: U064_1589.
Thiamine => 5-(2-Hydroxyethyl)-4-methylthiazole + 4-Amino-5-hydroxymethyl-2-methylpyrimidine. Thiamine + H2O <=> 4-Amino-5-hydroxymethyl-2-methylpyrimidine + 5-(2-Hydroxyethyl)-4-methylthiazole + H+ (R02133, EC 3.5.99.2). Catalysed by thiaminase (transcriptional activator TenA): U064_0320.
4-Amino-5-hydroxymethyl-2-methylpyrimidine => 4-Amino-2-methyl-5-(phosphooxymethyl)pyrimidine. ATP + 4-Amino-5-hydroxymethyl-2-methylpyrimidine <=> ADP + 4-Amino-2-methyl-5-(phosphooxymethyl)pyrimidine (R03471, EC 2.7.1.49). Catalysed by hydroxymethylpyrimidine/phosphomethylpyrimidine kinase: U064_1152.
5-(2-Hydroxyethyl)-4-methylthiazole => 4-Methyl-5-(2-phosphooxyethyl)thiazole. ATP + 5-(2-Hydroxyethyl)-4-methylthiazole <=> ADP + 4-Methyl-5-(2-phosphooxyethyl)thiazole (R04448, EC 2.7.1.50). Catalysed by hydroxyethylthiazole kinase: U064_1153.
L-Methionine => S-Adenosyl-L-methionine. Orthophosphate + Diphosphate + S-Adenosyl-L-methionine <=> ATP + L-Methionine + H2O (R00177, EC 2.5.1.6). Catalysed by S-adenosylmethionine synthetase: U064_0538.
L-Cysteine => [Enzyme]-S-sulfanylcysteine. [Enzyme]-cysteine + L-Cysteine <=> [Enzyme]-S-sulfanylcysteine + L-Alanine (R07460, EC 2.8.1.7). Catalysed by cysteine desulfurase: U064_0563.
THF-polyglutamate <=> THF-polyglutamate. ATP + THF-polyglutamate(n) + L-Glutamate <=> ADP + Orthophosphate + THF-polyglutamate(n+1) (R04241, EC 6.3.2.17). Catalysed by dihydrofolate synthase / folylpolyglutamate synthase: U064_1589.

Other genes on the map
U064_1245: 2-amino-4-hydroxy-6-hydroxymethyldihydropteridine pyrophosphokinase [K00950; EC 2.7.6.3]

This pathway is Biosynthesis of cofactors - Helicobacter pylori BM012S.
KEGG pathway hez01240
Class: Pathway map

Modules complete in this genome
Adenine ribonucleotide biosynthesis, IMP => ADP,ATP (M00049)
Pyrimidine ribonucleotide biosynthesis, UMP => UDP/UTP,CDP/CTP (M00052)
Coenzyme A biosynthesis, pantothenate => CoA (M00120)
Heme biosynthesis, plants and bacteria, glutamate => heme (M00121)
Biotin biosynthesis, pimeloyl-ACP/CoA => biotin (M00123)
Molybdenum cofactor biosynthesis, GTP => molybdenum cofactor (M00880)
Menaquinone biosynthesis, modified futalosine pathway (M00931)
